One subsystem of blankName (saracardoso/Metabolic_Models), a genome-scale metabolic model of Homo sapiens: 17 reactions and 14 genes.

reaction | equation | compartment | EC | gene rule | PMID
MAR03240 | (13Z)-eicosenoyl-CoA + FAD → FADH2 + trans,cis-2,13-eicosadienoyl-CoA | mitochondria | 1.3.8.7, 1.3.8.8, 1.3.8.9, 1.3.99.- | ACADVL or ACADL or ACADM or ACAD9 | -
MAR03241 | H2O + trans,cis-2,13-eicosadienoyl-CoA → 3(S)-hydroxy-13-cis-eicosenoyl-CoA | mitochondria | 4.2.1.17 | HADHA and EHHADH and ECHS1 | -
MAR03242 | 3(S)-hydroxy-13-cis-eicosenoyl-CoA + NAD+ → 3-oxo-13-cis-eicosenoyl-CoA + H+ + NADH | mitochondria | 1.1.1.35, 1.1.1.211 | HSD17B10 and HADHA and HADH | -
MAR03243 | 3-oxo-13-cis-eicosenoyl-CoA + CoA → acetyl-CoA + cis-vaccenoyl-CoA | mitochondria | 2.3.1.16, 1.1.1.211 | HADHA and HADHB and ACAA2 | -
MAR03244 | cis-vaccenoyl-CoA + FAD → FADH2 + trans,cis-octadeca-2,11-dienoyl-CoA | mitochondria | 1.3.8.7, 1.3.8.8, 1.3.8.9, 1.3.99.- | ACADVL or ACADL or ACADM or ACAD9 | -
MAR03245 | H2O + trans,cis-octadeca-2,11-dienoyl-CoA → (S)-3-hydroxy-11-cis-octadecenoyl-CoA | mitochondria | 4.2.1.17 | HADHA and EHHADH and ECHS1 | -
MAR03246 | (S)-3-hydroxy-11-cis-octadecenoyl-CoA + NAD+ → 3-oxo-11-cis-octadecenoyl-CoA + H+ + NADH | mitochondria | 1.1.1.35, 1.1.1.211 | HSD17B10 and HADHA and HADH | -
MAR03247 | 3-oxo-11-cis-octadecenoyl-CoA + CoA → acetyl-CoA + palmitoleoyl-CoA | mitochondria | 2.3.1.16, 1.1.1.211 | HADHA and HADHB and ACAA2 | -
MAR03250 | FAD + palmitoleoyl-CoA → FADH2 + trans,cis-hexadeca-2,9-dienoyl-CoA | mitochondria | 1.3.8.7, 1.3.8.8, 1.3.8.9, 1.3.99.- | ACADVL or ACADL or ACADM or ACAD9 | 1047780, 8973539, 11135616
MAR03252 | H2O + trans,cis-hexadeca-2,9-dienoyl-CoA → (S)-3-hydroxypalmitoleoyl-CoA | mitochondria | 4.2.1.17 | HADHA and EHHADH and ECHS1 | 9920399, 10407780, 9568246, 7923814
MAR03254 | (S)-3-hydroxypalmitoleoyl-CoA + NAD+ → 3-oxopalmitoleoyl-CoA + H+ + NADH | mitochondria | 1.1.1.35, 1.1.1.211 | HSD17B10 and HADHA and HADH | 7923814, 8319713, 11427448, 9920399
MAR03256 | 3-oxopalmitoleoyl-CoA + CoA → (7Z)-tetradecenoyl-CoA + acetyl-CoA | mitochondria | 2.3.1.16, 1.1.1.211 | HADHA and HADHB and ACAA2 | 7923814, 9920399, 9568246
MAR03258 | (7Z)-tetradecenoyl-CoA + FAD → FADH2 + trans,cis-myristo-2,7-dienoyl-CoA | mitochondria | 1.3.8.7, 1.3.8.8, 1.3.8.9, 1.3.99.- | ACADVL or ACADL or ACADM or ACAD9 | 1047780, 8973539, 11135616
MAR03260 | H2O + trans,cis-myristo-2,7-dienoyl-CoA → cis-(3S)-hydroxytetradec-7-enoyl-CoA | mitochondria | 4.2.1.17 | HADHA and EHHADH and ECHS1 | 9568246, 7923814, 9920399, 10407780
MAR03262 | cis-(3S)-hydroxytetradec-7-enoyl-CoA + NAD+ → 3-oxomyrist-7-enoyl-CoA + H+ + NADH | mitochondria | 1.1.1.35, 1.1.1.211 | HSD17B10 and HADHA and HADH | 8319713, 11427448, 9920399, 7923814
MAR03264 | 3-oxomyrist-7-enoyl-CoA + CoA → (5Z)-dodecenoyl-CoA + acetyl-CoA | mitochondria | 2.3.1.16, 1.1.1.211 | HADHA and HADHB and ACAA2 | 9920399, 9568246, 7923814
MAR03272 | (2E)-dodecenoyl-CoA ⇌ (5Z)-dodecenoyl-CoA | mitochondria | 5.3.3.8, 5.3.3.- | ECH1 or ECI1 or ECI2 | 8486162

Genes: ACADVL, ACADL, ACADM, ACAD9, HADHA, EHHADH, ECHS1, HSD17B10, HADH, HADHB, ACAA2, ECH1, ECI1, ECI2

Subsystem: Beta oxidation of unsaturated fatty acids (n-7) (mitochondrial)